EMBL GEMs Gottschalkia purinilyticum DSM 1384: genome-scale metabolic model of Gottschalkia purinilyticum DSM 1384
Built automatically with CarveMe from the RefSeq genome (Machado et al. 2018, PMID 30192979).

The model has 1120 reactions, 854 metabolites and 592 genes. Metabolites by compartment: cytosol 644, periplasm 113, extracellular space 97.
The model file names no subsystems; reactions are grouped by the subsystem or pathway that their identifiers have in BiGG, VMH, KEGG or MetaCyc, so a group may be only a fragment of its pathway.

Subsystems (reactions, genes):
- Cofactor and Prosthetic Group Biosynthesis: 109, 86
- Exchange and demand reactions: 102, 0
- Nucleotide Salvage Pathway: 97, 58
- Glycerophospholipid metabolism: 88, 10
- Cell Envelope Biosynthesis: 86, 31
- Transport, Inner Membrane: 70, 30
- Transport: 62, 94
- Alternate Carbon Metabolism: 43, 29
- Arginine and proline metabolism: 29, 21
- Transport, Outer Membrane Porin: 25, 1
- Transport, extracellular: 23, 13
- Membrane Lipid Metabolism: 22, 5
- Glycolysis / Gluconeogenesis: 21, 27
- Inorganic Ion Transport and Metabolism: 21, 16
- Tyrosine, Tryptophan, and Phenylalanine Metabolism: 20, 26
- Methionine Metabolism: 18, 15
- Valine, leucine, and isoleucine metabolism: 15, 16
- Purine and Pyrimidine Biosynthesis: 15, 14
- Reactions with no subsystem: 13, 15
- Threonine and Lysine Metabolism: 13, 14
- Murein Recycling: 12, 8
- Cysteine Metabolism: 12, 13
- Folate Metabolism: 12, 15
- Nucleotides and nucleic acids: 10, 2
- Histidine metabolism: 10, 11
- Murein Biosynthesis: 10, 5
- Amino acids and related molecules: 9, 8
- Citric Acid Cycle: 8, 8
- Pentose phosphate pathway: 8, 8
- Nitrogen metabolism: 7, 4
- 4 hydroxyphenylacetate catabolism: 6, 1
- Pyruvate metabolism: 6, 5
- Glycine and Serine Metabolism: 6, 9
- Alanine and Aspartate Metabolism: 6, 8
- Aromatic Compounds Degradation, B Ketoadipate pathway: 5, 1
- Oxidative Phosphorylation: 5, 4
- Energy Metabolism: 5, 7
- NAD Metabolism: 5, 3
- Aromatic Compound degradation: 4, 3
- Vitamins and Cofactor Biosynthesis: 4, 4
- Nucleotide Metabolism: 4, 4
- Pyrimidine metabolism: 4, 5
- Glutamate metabolism: 4, 4
- Anaplerotic Reactions: 4, 3
- Lysine biosynthesis: 3, 2
- Glycerolipid metabolism: 3, 3
- Methylglyoxal Metabolism: 3, 4
- Transport, Outer Membrane: 2, 0
- Tyrosine metabolism: 2, 1
- Thiamine metabolism: 2, 1
- ATP-driven transport: 2, 8
- cyanophycin metabolism: 2, 2
- Folate biosynthesis: 2, 3
- Riboflavin metabolism: 2, 2
- Lysine metabolism: 2, 0
- Fatty Acid Metabolism: 2, 0
- Galactose metabolism: 2, 0
- Nitrite metabolism: 2, 2
- Glycine, serine, alanine, and threonine metabolism: 2, 2
- Biomass and maintenance functions: 2, 3
- Amino Acid Metabolism: 2, 2
- Vitamins & Cofactor Biosynthesis: 1, 2
- Nucleotides: 1, 1
- IMP Biosynthesis: 1, 0
- Fructose and mannose metabolism: 1, 1
- Wood Ljungadhl Pathway: 1, 2
- Glycine, serine and threonine metabolism: 1, 4
- One carbon pool by folate: 1, 1
- Putative Transporters: 1, 0
- Butanoate metabolism: 1, 1
- Central Metabolism: 1, 1
- Channel-type facilitator: 1, 1
- Photosynthesis: 1, 1
- Nicotinate and nicotinamide metabolism: 1, 1
- Purine metabolism: 1, 1
- Nitrate Reduction Pathway: 1, 3
- Photorespiration/Glyoxylate Degredation: 1, 1
- TCA cycle: 1, 1
- Glyoxylate and dicarboxylate metabolism: 1, 1
- Oxidoreduction of electron transfer metabolites: 1, 0
- SUCC transport: 1, 1
- FUM transport: 1, 0
- Lipopolysaccharide biosynthesis: 1, 0
- Cofactor and Prosthetic Group Metabolism: 1, 2
- Tryptophan metabolism: 1, 4
- Aminosugar metabolism: 1, 2

Biomass reaction Biomass reaction: 0.000215957 10-Formyltetrahydrofolate + 0.497466 L-Alanine + 0.000215957 S-Adenosyl-L-methionine + 0.286451 L-Arginine + 0.233442 L-Asparagine + 0.233442 L-Aspartate + 52.4155 ATP + 0.00504062 Calcium + 0.00504062 Chloride + 0.000557809 Coenzyme A + 9.68419e-05 Co2+ + 0.129292 CTP + 0.000686609 Cu2+ + 0.0886878 L-Cysteine + 0.0253397 DATP + 0.0261638 DCTP + 0.0261638 DGTP + 0.0253397 DTTP + 0.000215957 Flavin adenine dinucleotide oxidized + 0.00650293 Fe2+ + 0.00756142 Fe3+ + 0.254849 L-Glutamine + 0.254849 L-Glutamate + 0.59329 Glycine + 0.208303 GTP + 47.0666 H2O + 0.0917461 L-Histidine + 0.281354 L-Isoleucine + 0.189029 Potassium + 0.436303 L-Leucine + 0.332324 L-Lysine + 0.148832 L-Methionine + 0.00840103 Magnesium + 0.000215957 5,10-Methylenetetrahydrofolate + 0.000669178 Mn2+ + 9.68419e-05 Menaquinol 8 + 0.00177318 Nicotinamide adenine dinucleotide + 0.000432883 Nicotinamide adenine dinucleotide phosphate + 0.179414 L-Phenylalanine + 0.214074 L-Proline + 0.000215957 Pyridoxal 5'-phosphate + 0.000215957 Riboflavin + 0.208977 L-Serine + 0.004201 Sulfate + 0.000215957 5,6,7,8-Tetrahydrofolate + 0.000215957 Thiamine diphosphate + 0.245675 L-Threonine + 0.0550478 L-Tryptophan + 0.133541 L-Tyrosine + 0.0968419 Undecaprenyl-diphospho-N-acetylmuramoyl-(N-acetylglucosamine)-L-ala-D-glu-meso-2,6-diaminopimeloyl-D-ala-D-ala + 0.139553 UTP + 0.409798 L-Valine + 0.000330231 Zinc => 52.2462 ADP + 52.2462 H+ + 52.242 Phosphate + 0.749462 Diphosphate